polyhydroxybutanoate biosynthesis in Bacteroides caecimuris
Subsystem of I48 (AGStecher/OMM12-Resource), a genome-scale metabolic model of Bacteroides caecimuris. It holds 9 reactions and 1 gene.

reaction | equation | compartment | EC | gene rule | PMID
(3R)-3-Hydroxyacyl-CoA:NADP+ oxidoreductase | NADP + (R)-3-Hydroxyacyl-CoA <-> H+ + NADPH + 3-Oxoacyl-CoA | cytosol | 1.1.1.36 | QQR18857_1 | -
3_Hydroxybutyryl_CoA_reductase | NAD + M_3_Hydroxybutyryl_CoA <-> 2 H+ + NADH + Acetoacetyl-CoA | cytosol | 1.1.1.36 | QQR18857_1 | -
(R)-3-Hydroxybutanoyl-CoA:NADP+ oxidoreductase | H+ + NADPH + Acetoacetyl-CoA -> NADP + (R)-3-Hydroxybutanoyl-CoA | cytosol | 1.1.1.36 | QQR18857_1 | -
(S)-3-Hydroxybutanoyl-CoA:NADP+ oxidoreductase | 2 H+ + NADPH + Acetoacetyl-CoA -> NADP + 3-Hydroxybutanoyl-CoA | cytosol | 1.1.1.36 | QQR18857_1 | -
(3R)-3-Hydroxyacyl-CoA:NADP+ oxidoreductase | H+ + NADPH + 3-Oxodecanoyl-CoA <-> NADP + (R)-Hydroxydecanoyl-CoA | cytosol | 1.1.1.36 | QQR18857_1 | -
(R)-Hydroxyacyl-CoA:NADP oxidoreductase | H+ + NADPH + 3-Oxododecanoyl-CoA <-> NADP + (R)-3-Hydroxydodecanoyl-CoA | cytosol | 1.1.1.36 | QQR18857_1 | -
(3R)-3-Hydroxyacyl-CoA:NADP+ oxidoreductase | H+ + NADPH + 3-Oxotetradecanoyl-CoA <-> NADP + (R)-3-hydroxytetradecanoyl-coa | cytosol | 1.1.1.36 | QQR18857_1 | -
(3R)-3-Hydroxyacyl-CoA:NADP+ oxidoreductase | H+ + NADPH + 3-Oxohexanoyl-CoA <-> NADP + (R)-Hydroxyhexanoyl-CoA | cytosol | 1.1.1.36 | QQR18857_1 | -
(3R)-3-Hydroxyacyl-CoA:NADP+ oxidoreductase | H+ + NADPH + 3-Oxooctanoyl-CoA <-> NADP + (R)-Hydroxyoctanoyl-CoA | cytosol | 1.1.1.36 | QQR18857_1 | -